Path2Models BMID000000140584: Reactions with no subsystem (part 17 of 27)
Organism: Clostridium botulinum BKT015925
572 reactions and 12364 genes.

reaction | equation | compartment | EC | gene rule | PMID
(continued) or MetaCyc_GHKW_2011_MONOMER_2471 or MetaCyc_GHKW_2011_MONOMER_2472 or MetaCyc_GHKW_2011_MONOMER_2473 or MetaCyc_GHKW_2011_MONOMER_2474 or MetaCyc_GHKW_2011_MONOMER_2475 or MetaCyc_GHKW_2011_MONOMER_2476 or MetaCyc_GHKW_2011_MONOMER_2477 or MetaCyc_GHKW_2011_MONOMER_2478 or MetaCyc_GHKW_2011_MONOMER_2479 or MetaCyc_GHKW_2011_MONOMER_2480 or MetaCyc_GHKW_2011_MONOMER_2481 or MetaCyc_GHKW_2011_MONOMER_2482 or MetaCyc_GHKW_2011_MONOMER_2483 or MetaCyc_GHKW_2011_MONOMER_2484 or MetaCyc_GHKW_2011_MONOMER_2485 or MetaCyc_GHKW_2011_MONOMER_2486 or MetaCyc_GHKW_2011_MONOMER_2487 or MetaCyc_GHKW_2011_MONOMER_2488 or MetaCyc_GHKW_2011_MONOMER_2489 or MetaCyc_GHKW_2011_MONOMER_2490 or MetaCyc_GHKW_2011_MONOMER_2491 or MetaCyc_GHKW_2011_MONOMER_2492 or MetaCyc_GHKW_2011_MONOMER_2493 or MetaCyc_GHKW_2011_MONOMER_2494 or MetaCyc_GHKW_2011_MONOMER_2495 or MetaCyc_GHKW_2011_MONOMER_2496 or MetaCyc_GHKW_2011_MONOMER_2497 or MetaCyc_GHKW_2011_MONOMER_2498 or MetaCyc_GHKW_2011_MONOMER_2499 or MetaCyc_GHKW_2011_MONOMER_2500 or MetaCyc_GHKW_2011_MONOMER_2501 or MetaCyc_GHKW_2011_MONOMER_2502 or MetaCyc_GHKW_2011_MONOMER_2503 or MetaCyc_GHKW_2011_MONOMER_2504 or MetaCyc_GHKW_2011_MONOMER_2505 or MetaCyc_GHKW_2011_MONOMER_2506 or MetaCyc_GHKW_2011_MONOMER_2507 or MetaCyc_GHKW_2011_MONOMER_2508 or MetaCyc_GHKW_2011_MONOMER_2509 or MetaCyc_GHKW_2011_MONOMER_2510 or MetaCyc_GHKW_2011_MONOMER_2511 or MetaCyc_GHKW_2011_MONOMER_2512 or MetaCyc_GHKW_2011_MONOMER_2513 or MetaCyc_GHKW_2011_MONOMER_2514 or MetaCyc_GHKW_2011_MONOMER_2515 or MetaCyc_GHKW_2011_MONOMER_2516 or MetaCyc_GHKW_2011_MONOMER_2517 or MetaCyc_GHKW_2011_MONOMER_2518 or MetaCyc_GHKW_2011_MONOMER_2519 or MetaCyc_GHKW_2011_MONOMER_2520 or MetaCyc_GHKW_2011_MONOMER_2521 or MetaCyc_GHKW_2011_MONOMER_2522 or MetaCyc_GHKW_2011_MONOMER_2523 or MetaCyc_GHKW_2011_MONOMER_2524 or MetaCyc_GHKW_2011_MONOMER_2525 or MetaCyc_GHKW_2011_MONOMER_2526 or MetaCyc_GHKW_2011_MONOMER_2527 or MetaCyc_GHKW_2011_MONOMER_2528 or MetaCyc_GHKW_2011_MONOMER_2529 or MetaCyc_GHKW_2011_MONOMER_2530 or MetaCyc_GHKW_2011_MONOMER_2531 or MetaCyc_GHKW_2011_MONOMER_2532 or MetaCyc_GHKW_2011_MONOMER_2533 or MetaCyc_GHKW_2011_MONOMER_2534 or MetaCyc_GHKW_2011_MONOMER_2535 or MetaCyc_GHKW_2011_MONOMER_2536 or MetaCyc_GHKW_2011_MONOMER_2537 or MetaCyc_GHKW_2011_MONOMER_2538 or MetaCyc_GHKW_2011_MONOMER_2539 or MetaCyc_GHKW_2011_MONOMER_2540 or MetaCyc_GHKW_2011_MONOMER_2541 or MetaCyc_GHKW_2011_MONOMER_2542 or MetaCyc_GHKW_2011_MONOMER_2543 or MetaCyc_GHKW_2011_MONOMER_2544 or MetaCyc_GHKW_2011_MONOMER_2545 or MetaCyc_GHKW_2011_MONOMER_2546 or MetaCyc_GHKW_2011_MONOMER_2547 or MetaCyc_GHKW_2011_MONOMER_2548 or MetaCyc_GHKW_2011_MONOMER_2549 or MetaCyc_GHKW_2011_MONOMER_2550 or MetaCyc_GHKW_2011_MONOMER_2551 or MetaCyc_GHKW_2011_MONOMER_2552 or MetaCyc_GHKW_2011_MONOMER_2553 or MetaCyc_GHKW_2011_MONOMER_2554 or MetaCyc_GHKW_2011_MONOMER_2555 or MetaCyc_GHKW_2011_MONOMER_2556 or MetaCyc_GHKW_2011_MONOMER_2557 or MetaCyc_GHKW_2011_MONOMER_2558 or MetaCyc_GHKW_2011_MONOMER_2559 or MetaCyc_GHKW_2011_MONOMER_2560 or MetaCyc_GHKW_2011_MONOMER_2561 or MetaCyc_GHKW_2011_MONOMER_2562 or MetaCyc_GHKW_2011_MONOMER_2563 or MetaCyc_GHKW_2011_MONOMER_2564 or MetaCyc_GHKW_2011_MONOMER_2565 or MetaCyc_GHKW_2011_MONOMER_2566 or MetaCyc_GHKW_2011_MONOMER_2567 or MetaCyc_GHKW_2011_MONOMER_2568 or MetaCyc_GHKW_2011_MONOMER_2569 or MetaCyc_GHKW_2011_MONOMER_2570 or MetaCyc_GHKW_2011_MONOMER_2571 or MetaCyc_GHKW_2011_MONOMER_2572 or MetaCyc_GHKW_2011_MONOMER_2573 or MetaCyc_GHKW_2011_MONOMER_2574 or MetaCyc_GHKW_2011_MONOMER_2575 or MetaCyc_GHKW_2011_MONOMER_2576 or MetaCyc_GHKW_2011_MONOMER_2577 or MetaCyc_GHKW_2011_MONOMER_2578 or MetaCyc_GHKW_2011_MONOMER_2579 or MetaCyc_GHKW_2011_MONOMER_2580 or MetaCyc_GHKW_2011_MONOMER_2581 or MetaCyc_GHKW_2011_MONOMER_2582 or MetaCyc_GHKW_2011_MONOMER_2583 or MetaCyc_GHKW_2011_MONOMER_2584 or MetaCyc_GHKW_2011_MONOMER_2585 or MetaCyc_GHKW_2011_MONOMER_2586 or MetaCyc_GHKW_2011_MONOMER_2587 or MetaCyc_GHKW_2011_MONOMER_2588 or MetaCyc_GHKW_2011_MONOMER_2589 or MetaCyc_GHKW_2011_MONOMER_2590 or MetaCyc_GHKW_2011_MONOMER_2591 or MetaCyc_GHKW_2011_MONOMER_2592 or MetaCyc_GHKW_2011_MONOMER_2593 or MetaCyc_GHKW_2011_MONOMER_2594 or MetaCyc_GHKW_2011_MONOMER_2595 or MetaCyc_GHKW_2011_MONOMER_2596 or MetaCyc_GHKW_2011_MONOMER_2597 or MetaCyc_GHKW_2011_MONOMER_2598 or MetaCyc_GHKW_2011_MONOMER_2599 or MetaCyc_GHKW_2011_MONOMER_2600 or MetaCyc_GHKW_2011_MONOMER_2601 or MetaCyc_GHKW_2011_MONOMER_2602 or MetaCyc_GHKW_2011_MONOMER_2603 or MetaCyc_GHKW_2011_MONOMER_2604 or MetaCyc_GHKW_2011_MONOMER_2605 or MetaCyc_GHKW_2011_MONOMER_2606 or MetaCyc_GHKW_2011_MONOMER_2607 or MetaCyc_GHKW_2011_MONOMER_2608 or MetaCyc_GHKW_2011_MONOMER_2609 or MetaCyc_GHKW_2011_MONOMER_2610 or MetaCyc_GHKW_2011_MONOMER_2611 or MetaCyc_GHKW_2011_MONOMER_2612 or MetaCyc_GHKW_2011_MONOMER_2613 or MetaCyc_GHKW_2011_MONOMER_2614 or MetaCyc_GHKW_2011_MONOMER_2615 or MetaCyc_GHKW_2011_MONOMER_2616 or MetaCyc_GHKW_2011_MONOMER_2617 or MetaCyc_GHKW_2011_MONOMER_2618 or MetaCyc_GHKW_2011_MONOMER_2619 or MetaCyc_GHKW_2011_MONOMER_2620 or MetaCyc_GHKW_2011_MONOMER_2621 or MetaCyc_GHKW_2011_MONOMER_2622 or MetaCyc_GHKW_2011_MONOMER_2623 or MetaCyc_GHKW_2011_MONOMER_2624 or MetaCyc_GHKW_2011_MONOMER_2625 or MetaCyc_GHKW_2011_MONOMER_2626 or MetaCyc_GHKW_2011_MONOMER_2627 or MetaCyc_GHKW_2011_MONOMER_2628 or MetaCyc_GHKW_2011_MONOMER_2629 or MetaCyc_GHKW_2011_MONOMER_2630 or MetaCyc_GHKW_2011_MONOMER_2631 or MetaCyc_GHKW_2011_MONOMER_2632 or MetaCyc_GHKW_2011_MONOMER_2633 or MetaCyc_GHKW_2011_MONOMER_2634 or MetaCyc_GHKW_2011_MONOMER_2635 or MetaCyc_GHKW_2011_MONOMER_2636 or MetaCyc_GHKW_2011_MONOMER_2637 or MetaCyc_GHKW_2011_MONOMER_2638 or MetaCyc_GHKW_2011_MONOMER_2639 or MetaCyc_GHKW_2011_MONOMER_2640 or MetaCyc_GHKW_2011_MONOMER_2641 or MetaCyc_GHKW_2011_MONOMER_2642 or MetaCyc_GHKW_2011_MONOMER_2643 or MetaCyc_GHKW_2011_MONOMER_2644 or MetaCyc_GHKW_2011_MONOMER_2645 or MetaCyc_GHKW_2011_MONOMER_2646 or MetaCyc_GHKW_2011_MONOMER_2647 or MetaCyc_GHKW_2011_MONOMER_2648 or MetaCyc_GHKW_2011_MONOMER_2649 or MetaCyc_GHKW_2011_MONOMER_2650 or MetaCyc_GHKW_2011_MONOMER_2651 or MetaCyc_GHKW_2011_MONOMER_2652 or MetaCyc_GHKW_2011_MONOMER_2653 or MetaCyc_GHKW_2011_MONOMER_2654 or MetaCyc_GHKW_2011_MONOMER_2655 or MetaCyc_GHKW_2011_MONOMER_2656 or MetaCyc_GHKW_2011_MONOMER_2657 or MetaCyc_GHKW_2011_MONOMER_2658 or MetaCyc_GHKW_2011_MONOMER_2659 or MetaCyc_GHKW_2011_MONOMER_2660 or MetaCyc_GHKW_2011_MONOMER_2661 or MetaCyc_GHKW_2011_MONOMER_2662 or MetaCyc_GHKW_2011_MONOMER_2663 or MetaCyc_GHKW_2011_MONOMER_2664 or MetaCyc_GHKW_2011_MONOMER_2665 or MetaCyc_GHKW_2011_MONOMER_2666 or MetaCyc_GHKW_2011_MONOMER_2667 or MetaCyc_GHKW_2011_MONOMER_2668 or MetaCyc_GHKW_2011_MONOMER_2669 or MetaCyc_GHKW_2011_MONOMER_2670 or MetaCyc_GHKW_2011_MONOMER_2671 or MetaCyc_GHKW_2011_MONOMER_2672 or MetaCyc_GHKW_2011_MONOMER_2673 or MetaCyc_GHKW_2011_MONOMER_2674 or MetaCyc_GHKW_2011_MONOMER_2675 or MetaCyc_GHKW_2011_MONOMER_2676 or MetaCyc_GHKW_2011_MONOMER_2677 or MetaCyc_GHKW_2011_MONOMER_2678 or MetaCyc_GHKW_2011_MONOMER_2679 or MetaCyc_GHKW_2011_MONOMER_2680 or MetaCyc_GHKW_2011_MONOMER_2681 or MetaCyc_GHKW_2011_MONOMER_2682 or MetaCyc_GHKW_2011_MONOMER_2683 or MetaCyc_GHKW_2011_MONOMER_2684 or MetaCyc_GHKW_2011_MONOMER_2685 or MetaCyc_GHKW_2011_MONOMER_2686 or MetaCyc_GHKW_2011_MONOMER_2687 or MetaCyc_GHKW_2011_MONOMER_2688 or MetaCyc_GHKW_2011_MONOMER_2689 or MetaCyc_GHKW_2011_MONOMER_2690 or MetaCyc_GHKW_2011_MONOMER_2691 or MetaCyc_GHKW_2011_MONOMER_2692 or MetaCyc_GHKW_2011_MONOMER_2693 or MetaCyc_GHKW_2011_MONOMER_2694 or MetaCyc_GHKW_2011_MONOMER_2695 or MetaCyc_GHKW_2011_MONOMER_2696 or MetaCyc_GHKW_2011_MONOMER_2697 or MetaCyc_GHKW_2011_MONOMER_2698 or MetaCyc_GHKW_2011_MONOMER_2699 or MetaCyc_GHKW_2011_MONOMER_2700 or MetaCyc_GHKW_2011_MONOMER_2701 or MetaCyc_GHKW_2011_MONOMER_2702 or MetaCyc_GHKW_2011_MONOMER_2703 or MetaCyc_GHKW_2011_MONOMER_2704 or MetaCyc_GHKW_2011_MONOMER_2705 or MetaCyc_GHKW_2011_MONOMER_2706 or MetaCyc_GHKW_2011_MONOMER_2707 or MetaCyc_GHKW_2011_MONOMER_2708 or MetaCyc_GHKW_2011_MONOMER_2709 or MetaCyc_GHKW_2011_MONOMER_2710 or MetaCyc_GHKW_2011_MONOMER_2711 or MetaCyc_GHKW_2011_MONOMER_2712 or MetaCyc_GHKW_2011_MONOMER_2713 or MetaCyc_GHKW_2011_MONOMER_2714 or MetaCyc_GHKW_2011_MONOMER_2715 or MetaCyc_GHKW_2011_MONOMER_2716 or MetaCyc_GHKW_2011_MONOMER_2717 or MetaCyc_GHKW_2011_MONOMER_2718 or MetaCyc_GHKW_2011_MONOMER_2719 or MetaCyc_GHKW_2011_MONOMER_2720 or MetaCyc_GHKW_2011_MONOMER_2721 or MetaCyc_GHKW_2011_MONOMER_2722 or MetaCyc_GHKW_2011_MONOMER_2723 or MetaCyc_GHKW_2011_MONOMER_2724 or MetaCyc_GHKW_2011_MONOMER_2725 or MetaCyc_GHKW_2011_MONOMER_2726 or MetaCyc_GHKW_2011_MONOMER_2727 or MetaCyc_GHKW_2011_MONOMER_2728 or MetaCyc_GHKW_2011_MONOMER_2729 or MetaCyc_GHKW_2011_MONOMER_2730 or MetaCyc_GHKW_2011_MONOMER_2731 or MetaCyc_GHKW_2011_MONOMER_2732 or MetaCyc_GHKW_2011_MONOMER_2733 or MetaCyc_GHKW_2011_MONOMER_2734 or MetaCyc_GHKW_2011_MONOMER_2735 or MetaCyc_GHKW_2011_MONOMER_2736 or MetaCyc_GHKW_2011_MONOMER_2737 or MetaCyc_GHKW_2011_MONOMER_2738 or MetaCyc_GHKW_2011_MONOMER_2739 or MetaCyc_GHKW_2011_MONOMER_2740 or MetaCyc_GHKW_2011_MONOMER_2741 or MetaCyc_GHKW_2011_MONOMER_2742 or MetaCyc_GHKW_2011_MONOMER_2743 or MetaCyc_GHKW_2011_MONOMER_2744 or MetaCyc_GHKW_2011_MONOMER_2745 or MetaCyc_GHKW_2011_MONOMER_2746 or MetaCyc_GHKW_2011_MONOMER_2747 or MetaCyc_GHKW_2011_MONOMER_2748 or MetaCyc_GHKW_2011_MONOMER_2749 or MetaCyc_GHKW_2011_MONOMER_2750 or MetaCyc_GHKW_2011_MONOMER_2751 or MetaCyc_GHKW_2011_MONOMER_2752 or MetaCyc_GHKW_2011_MONOMER_2753 or MetaCyc_GHKW_2011_MONOMER_2754 or MetaCyc_GHKW_2011_MONOMER_2755 or MetaCyc_GHKW_2011_MONOMER_2756 or MetaCyc_GHKW_2011_MONOMER_2757 or MetaCyc_GHKW_2011_MONOMER_2758 or MetaCyc_GHKW_2011_MONOMER_2759 or MetaCyc_GHKW_2011_MONOMER_2760 or MetaCyc_GHKW_2011_MONOMER_2761 or MetaCyc_GHKW_2011_MONOMER_2762 or MetaCyc_GHKW_2011_MONOMER_2763 or MetaCyc_GHKW_2011_MONOMER_2764 or MetaCyc_GHKW_2011_MONOMER_2765 or MetaCyc_GHKW_2011_MONOMER_2766 or MetaCyc_GHKW_2011_MONOMER_2767 or MetaCyc_GHKW_2011_MONOMER_2768 or MetaCyc_GHKW_2011_MONOMER_2769 or MetaCyc_GHKW_2011_MONOMER_2770 or MetaCyc_GHKW_2011_MONOMER_2771 or MetaCyc_GHKW_2011_MONOMER_2772 or MetaCyc_GHKW_2011_MONOMER_2773 or MetaCyc_GHKW_2011_MONOMER_2774 or MetaCyc_GHKW_2011_MONOMER_2775 or MetaCyc_GHKW_2011_MONOMER_2776 or MetaCyc_GHKW_2011_MONOMER_2777 or MetaCyc_GHKW_2011_MONOMER_2778 or MetaCyc_GHKW_2011_MONOMER_2779 or MetaCyc_GHKW_2011_MONOMER_2780 or MetaCyc_GHKW_2011_MONOMER_2781 or MetaCyc_GHKW_2011_MONOMER_2782 or MetaCyc_GHKW_2011_MONOMER_2783 or MetaCyc_GHKW_2011_MONOMER_2784 or MetaCyc_GHKW_2011_MONOMER_2785 or MetaCyc_GHKW_2011_MONOMER_2786 or MetaCyc_GHKW_2011_MONOMER_2787 or MetaCyc_GHKW_2011_MONOMER_2788 or MetaCyc_GHKW_2011_MONOMER_2789 or MetaCyc_GHKW_2011_MONOMER_2790 or MetaCyc_GHKW_2011_MONOMER_2791 or MetaCyc_GHKW_2011_MONOMER_2792 or MetaCyc_GHKW_2011_MONOMER_2793 or MetaCyc_GHKW_2011_MONOMER_2794 or MetaCyc_GHKW_2011_MONOMER_2795 or MetaCyc_GHKW_2011_MONOMER_2796 or MetaCyc_GHKW_2011_MONOMER_2797 or MetaCyc_GHKW_2011_MONOMER_2798 or MetaCyc_GHKW_2011_MONOMER_2799 or MetaCyc_GHKW_2011_MONOMER_2800 or MetaCyc_GHKW_2011_MONOMER_2801 or MetaCyc_GHKW_2011_MONOMER_2802 or MetaCyc_GHKW_2011_MONOMER_2803 or MetaCyc_GHKW_2011_MONOMER_2804 or MetaCyc_GHKW_2011_MONOMER_2805 or MetaCyc_GHKW_2011_MONOMER_2806 or MetaCyc_GHKW_2011_MONOMER_2807 or MetaCyc_GHKW_2011_MONOMER_2808 or MetaCyc_GHKW_2011_MONOMER_2809 or MetaCyc_GHKW_2011_MONOMER_2810 or MetaCyc_GHKW_2011_MONOMER_2811 or MetaCyc_GHKW_2011_MONOMER_2812 or MetaCyc_GHKW_2011_MONOMER_2813 or MetaCyc_GHKW_2011_MONOMER_2814 or MetaCyc_GHKW_2011_MONOMER_2815 or MetaCyc_GHKW_2011_MONOMER_2816 or MetaCyc_GHKW_2011_MONOMER_2817 or MetaCyc_GHKW_2011_MONOMER_2818 or MetaCyc_GHKW_2011_MONOMER_2819 or MetaCyc_GHKW_2011_MONOMER_2820 or MetaCyc_GHKW_2011_MONOMER_2821 or MetaCyc_GHKW_2011_MONOMER_2822 or MetaCyc_GHKW_2011_MONOMER_2823 or MetaCyc_GHKW_2011_MONOMER_2824 or MetaCyc_GHKW_2011_MONOMER_2825 or MetaCyc_GHKW_2011_MONOMER_2826 or MetaCyc_GHKW_2011_MONOMER_2827 or MetaCyc_GHKW_2011_MONOMER_2828 or MetaCyc_GHKW_2011_MONOMER_2829 or MetaCyc_GHKW_2011_MONOMER_2830 or MetaCyc_GHKW_2011_MONOMER_2831 or MetaCyc_GHKW_2011_MONOMER_2832 or MetaCyc_GHKW_2011_MONOMER_2833 or MetaCyc_GHKW_2011_MONOMER_2834 or MetaCyc_GHKW_2011_MONOMER_2835 or MetaCyc_GHKW_2011_MONOMER_2836 or MetaCyc_GHKW_2011_MONOMER_2837 or MetaCyc_GHKW_2011_MONOMER_2838 or MetaCyc_GHKW_2011_MONOMER_2839 or MetaCyc_GHKW_2011_MONOMER_2840 or MetaCyc_GHKW_2011_MONOMER_2841 or MetaCyc_GHKW_2011_MONOMER_2842 or MetaCyc_GHKW_2011_MONOMER_2843 or MetaCyc_GHKW_2011_MONOMER_2844 or MetaCyc_GHKW_2011_MONOMER_2845 or MetaCyc_GHKW_2011_MONOMER_2846 or MetaCyc_GHKW_2011_MONOMER_2847 or MetaCyc_GHKW_2011_MONOMER_2848 or MetaCyc_GHKW_2011_MONOMER_2849 or MetaCyc_GHKW_2011_MONOMER_2850 or MetaCyc_GHKW_2011_MONOMER_2851 or MetaCyc_GHKW_2011_MONOMER_2852 or MetaCyc_GHKW_2011_MONOMER_2853 or MetaCyc_GHKW_2011_MONOMER_2854 or MetaCyc_GHKW_2011_MONOMER_2855 or MetaCyc_GHKW_2011_MONOMER_2856 or MetaCyc_GHKW_2011_MONOMER_2857 or MetaCyc_GHKW_2011_MONOMER_2858 or MetaCyc_GHKW_2011_MONOMER_2859 or MetaCyc_GHKW_2011_MONOMER_2860 or MetaCyc_GHKW_2011_MONOMER_2861 or MetaCyc_GHKW_2011_MONOMER_2862 or MetaCyc_GHKW_2011_MONOMER_2863 or MetaCyc_GHKW_2011_MONOMER_2864 or MetaCyc_GHKW_2011_MONOMER_2865 or MetaCyc_GHKW_2011_MONOMER_2866 or MetaCyc_GHKW_2011_MONOMER_2867 or MetaCyc_GHKW_2011_MONOMER_2868 or MetaCyc_GHKW_2011_MONOMER_2869 or MetaCyc_GHKW_2011_MONOMER_2870 or MetaCyc_GHKW_2011_MONOMER_2871 or MetaCyc_GHKW_2011_MONOMER_2872 or MetaCyc_GHKW_2011_MONOMER_2873 or MetaCyc_GHKW_2011_MONOMER_2874 or MetaCyc_GHKW_2011_MONOMER_2875 or MetaCyc_GHKW_2011_MONOMER_2876 or MetaCyc_GHKW_2011_MONOMER_2877 or MetaCyc_GHKW_2011_MONOMER_2878 or MetaCyc_GHKW_2011_MONOMER_2879 or MetaCyc_GHKW_2011_MONOMER_2880 or MetaCyc_GHKW_2011_MONOMER_2881 or MetaCyc_GHKW_2011_MONOMER_2882 or MetaCyc_GHKW_2011_MONOMER_2883 or MetaCyc_GHKW_2011_MONOMER_2884 or MetaCyc_GHKW_2011_MONOMER_2885 or MetaCyc_GHKW_2011_MONOMER_2886 or MetaCyc_GHKW_2011_MONOMER_2887 or MetaCyc_GHKW_2011_MONOMER_2888 or MetaCyc_GHKW_2011_MONOMER_2889 or MetaCyc_GHKW_2011_MONOMER_2890 or MetaCyc_GHKW_2011_MONOMER_2891 or MetaCyc_GHKW_2011_MONOMER_2892 or MetaCyc_GHKW_2011_MONOMER_2893 or MetaCyc_GHKW_2011_MONOMER_2894 or MetaCyc_GHKW_2011_MONOMER_2895 or MetaCyc_GHKW_2011_MONOMER_2896 or MetaCyc_GHKW_2011_MONOMER_2897 or MetaCyc_GHKW_2011_MONOMER_2898 or MetaCyc_GHKW_2011_MONOMER_2899 or MetaCyc_GHKW_2011_MONOMER_2900 or MetaCyc_GHKW_2011_MONOMER_2901 or MetaCyc_GHKW_2011_MONOMER_2902 or MetaCyc_GHKW_2011_MONOMER_2903 or MetaCyc_GHKW_2011_MONOMER_2904 or MetaCyc_GHKW_2011_MONOMER_2905 or MetaCyc_GHKW_2011_MONOMER_2906 or MetaCyc_GHKW_2011_MONOMER_2907 or MetaCyc_GHKW_2011_MONOMER_2908 or MetaCyc_GHKW_2011_MONOMER_2909 or MetaCyc_GHKW_2011_MONOMER_2910 or MetaCyc_GHKW_2011_MONOMER_2911 or MetaCyc_GHKW_2011_MONOMER_2912 or MetaCyc_GHKW_2011_MONOMER_2913 or MetaCyc_GHKW_2011_MONOMER_2914 or MetaCyc_GHKW_2011_MONOMER_2915 or MetaCyc_GHKW_2011_MONOMER_2916 or MetaCyc_GHKW_2011_MONOMER_2917 or MetaCyc_GHKW_2011_MONOMER_2918 or MetaCyc_GHKW_2011_MONOMER_2919 or MetaCyc_GHKW_2011_MONOMER_2920 or MetaCyc_GHKW_2011_MONOMER_2921 or MetaCyc_GHKW_2011_MONOMER_2922 or MetaCyc_GHKW_2011_MONOMER_2923 or MetaCyc_GHKW_2011_MONOMER_2924 or MetaCyc_GHKW_2011_MONOMER_2925 or MetaCyc_GHKW_2011_MONOMER_2926 or MetaCyc_GHKW_2011_MONOMER_2927 or MetaCyc_GHKW_2011_MONOMER_2928 or MetaCyc_GHKW_2011_MONOMER_2929 or MetaCyc_GHKW_2011_MONOMER_2930 or MetaCyc_GHKW_2011_MONOMER_2931 or MetaCyc_GHKW_2011_MONOMER_2932 or MetaCyc_GHKW_2011_MONOMER_2933 or MetaCyc_GHKW_2011_MONOMER_2934 or MetaCyc_GHKW_2011_MONOMER_2935 or MetaCyc_GHKW_2011_MONOMER_2936 or MetaCyc_GHKW_2011_MONOMER_2937 or MetaCyc_GHKW_2011_MONOMER_2938 or MetaCyc_GHKW_2011_MONOMER_2939 or MetaCyc_GHKW_2011_MONOMER_2940 or MetaCyc_GHKW_2011_MONOMER_2941 or MetaCyc_GHKW_2011_MONOMER_2942 or MetaCyc_GHKW_2011_MONOMER_2943 or MetaCyc_GHKW_2011_MONOMER_2944 or MetaCyc_GHKW_2011_MONOMER_2945 or MetaCyc_GHKW_2011_MONOMER_2946 or MetaCyc_GHKW_2011_MONOMER_2947 or MetaCyc_GHKW_2011_MONOMER_2948 or MetaCyc_GHKW_2011_MONOMER_2949 or MetaCyc_GHKW_2011_MONOMER_2950 or MetaCyc_GHKW_2011_MONOMER_2951 or MetaCyc_GHKW_2011_MONOMER_2952 or MetaCyc_GHKW_2011_MONOMER_2953 or MetaCyc_GHKW_2011_MONOMER_2954 or MetaCyc_GHKW_2011_MONOMER_2955 or MetaCyc_GHKW_2011_MONOMER_2956 or MetaCyc_GHKW_2011_MONOMER_2957 or MetaCyc_GHKW_2011_MONOMER_2958 or MetaCyc_GHKW_2011_MONOMER_2959 or MetaCyc_GHKW_2011_MONOMER_2960 or MetaCyc_GHKW_2011_MONOMER_2961 or MetaCyc_GHKW_2011_MONOMER_2962 or MetaCyc_GHKW_2011_MONOMER_2963 or MetaCyc_GHKW_2011_MONOMER_2964 or MetaCyc_GHKW_2011_MONOMER_2965 or MetaCyc_GHKW_2011_MONOMER_2966 or MetaCyc_GHKW_2011_MONOMER_2967 or MetaCyc_GHKW_2011_MONOMER_2968 or MetaCyc_GHKW_2011_MONOMER_2969 | -
MNXR62028_i | CoA + 2-methylacetoacetyl-CoA(4-) <-> acetyl-CoA(4-) + propanoyl-CoA | intracellular | 2.3.1.9 | MetaCyc_GHKW_1379_MONOMER or MetaCyc_GHKW_2336_MONOMER or MetaCyc_GHKW_2404_MONOMER | -
Acyl-CoA:beta-D-galactoside 6-acetyltransferase | CoA + 6-O-acetyl-beta-D-galactoside <-> acetyl-CoA(4-) + a beta-D-galactoside | intracellular | 2.3.1.18 | MetaCyc_GHKW_974_MONOMER | -
MNXR64187_i | ADP + phosphate + succinyl-CoA <-> CoA + succinate(2-) + ATP | intracellular | 6.2.1.5 | - | -
MNXR61980_i | CoA + O-succinyl-L-homoserinate(1-) <-> L-homoserine zwitterion + succinyl-CoA | intracellular | 2.3.1.46 | MetaCyc_GHKW_352_MONOMER | -
MNXR64196_i | H2O + (S)-2,3,4,5-tetrahydrodipicolinate(2-) + succinyl-CoA <-> CoA + L-2-succinylamino-6-oxoheptanedioate(3-) | intracellular | 2.3.1.117 | MetaCyc_GHKW_949_MONOMER | -
MNXR37834_i | H2O + GDP-4-dehydro-6-deoxy-alpha-D-mannose(2-) + L-glutamate <-> 2 H(+) + GDP-D-perosamine + 2-oxoglutarate | intracellular | - | MetaCyc_GHKW_1033_MONOMER | -
MNXR32099_i | H(+) + NADPH + precorrin-6A <-> NADP(+) + precorrin-6B | intracellular | 1.3.1.54 | MetaCyc_GHKW_2372_MONOMER | -
MNXR64037_i | H(+) + a cis,cis-delta9,21-3-oxo-C40:2-[acp] + NADPH <-> a cis,cis-delta9,21-3-hydroxyC40:2-[acp] + NADP(+) | intracellular | 1.1.1.100 | MetaCyc_GHKW_58_MONOMER or MetaCyc_GHKW_2156_MONOMER | -
MNXR64025_i | H(+) + a cis,cis-delta17,35-3-oxo-C54:2-[acp] + NADPH <-> a cis,cis-delta17,35-3-hydroxyC54:2-[acp] + NADP(+) | intracellular | 1.1.1.100 | MetaCyc_GHKW_58_MONOMER or MetaCyc_GHKW_2156_MONOMER | -
MNXR64058_i | H(+) + a cis,cis-delta5,17-3-oxo-C36:2-[acp] + NADPH <-> a cis,cis-delta5,17-3-hydroxyC36:2[acp] + NADP(+) | intracellular | 1.1.1.100 | MetaCyc_GHKW_58_MONOMER or MetaCyc_GHKW_2156_MONOMER | -
RXN-14014 | (4S)-4-hydroxy-2,3,4,5-tetrahydro-(2S)-dipicolinate + NADPH + H(+) <-> (S)-2,3,4,5-tetrahydrodipicolinate(2-) + NADP(+) + H2O | intracellular | - | MetaCyc_GHKW_957_MONOMER | -
MNXR64075_i | H(+) + a cis,cis-delta11,23-3-oxo-C42:2-[acp] + NADPH <-> a cis,cis-delta11,23-3-hydroxyC42:2-[acp] + NADP(+) | intracellular | 1.1.1.100 | MetaCyc_GHKW_58_MONOMER or MetaCyc_GHKW_2156_MONOMER | -
MNXR55516_i | Ubiquinone-8 + sn-glycerol 3-phosphate(2-) <-> ubiquinol-8 + glycerone phosphate | intracellular | 1.1.5.3, 1.1.99.5 | MetaCyc_GHKW_1544_MONOMER | -
MNXR37177_i | a quinone + (S)-malate <-> a quinol + oxaloacetate | intracellular | 1.1.5.4 | MetaCyc_GHKW_651_MONOMER | -
citrate oxaloacetate-lyase (forming acetate from the pro-S carboxymethyl group of citrate) | citrate <-> acetate + oxaloacetate | intracellular | 4.1.3.6 | CbC4_1978 | -
O3-acetyl-L-serine:thiosulfate 2-amino-2-carboxyethyltransferase (reducing, L-cysteine-forming) | H(+) + thioredoxin + trioxidosulfanidosulfate(1-) + O-acetyl-L-serine zwitterion <-> thioredoxin disulfide + acetate + L-cysteine zwitterion + HSO(3)(-) | intracellular | 2.5.1.47, 2.5.1.49, 4.2.99.8 | CbC4_2304 or CbC4_0328 | -
O-acetyl-L-homoserine:methanethiol 3-amino-3-carboxypropyltransferase | H(+) + acetate + L-methionine zwitterion <-> methanethiol + O-acetyl-L-homoserine zwitterion | intracellular | 2.5.1.49, 4.2.99.10 | MetaCyc_GHKW_351_MONOMER | -
RXN-14007 | 1-methylthio-xylulose 5-phosphate: C6H11O7PS + 2 H(+) <-> 1-deoxy-D-xylulose 5-phosphate(2-) + methanethiol | intracellular | - | - | -
MNXR49050_i | H(+) + acetate + 6-(alpha-D-glucosaminyl)-1-phosphatidyl-1D-myo-inositol <-> a 6-(N-acetyl-D-glucosaminyl)-1-phosphatidyl-1D-myo-inositol + H2O | intracellular | 3.5.1.89 | MetaCyc_GHKW_1149_MONOMER | -
O3-Acetyl-L-serine acetate-lyase (adding hydrogen sulfide) | 2 H(+) + acetate + L-selenocysteine zwitterion <-> H(+) + O-acetyl-L-serine zwitterion + hydrogen selenide | intracellular | 2.5.1.47 | MetaCyc_GHKW_351_MONOMER or MetaCyc_GHKW_2369_MONOMER | -
MNXR21031_i | (5-hydroxyindol-3-yl)acetaldehyde + L-cysteine zwitterion <-> 5-hydroxyindole thiazolidine carboxylate + H2O | intracellular | - | - | -
MNXR23192_i | H(+) + HSO(3)(-) <-> HSO(3)(-) | intracellular | - | - | -
2'-Deoxyribonucleoside triphosphate:oxydized-thioredoxin 2'-oxidoreductase | thioredoxin + ribonucleoside triphosphate <-> thioredoxin disulfide + H2O + 2'-deoxyribonucleoside triphosphate | intracellular | 1.17.4.2 | MetaCyc_GHKW_211_MONOMER | -
Deoxynucleoside triphosphate:DNA deoxynucleotidyltransferase | 2'-deoxyribonucleoside triphosphate + DNA <-> diphosphate(3-) + DNA | intracellular | 2.7.7.31, 2.7.7.49, 2.7.7.7 | MetaCyc_GHKW_2712_MONOMER or MetaCyc_GHKW_889_MONOMER or MetaCyc_GHKW_468_MONOMER or MetaCyc_GHKW_1480_MONOMER or MetaCyc_GHKW_1822_MONOMER or MetaCyc_GHKW_2541_MONOMER or MetaCyc_GHKW_2606_MONOMER or MetaCyc_GHKW_2637_MONOMER or MetaCyc_GHKW_3038_MONOMER or MetaCyc_GHKW_911_MONOMER or MetaCyc_GHKW_1054_MONOMER or MetaCyc_GHKW_1055_MONOMER or MetaCyc_GHKW_1437_MONOMER or MetaCyc_GHKW_1438_MONOMER or MetaCyc_GHKW_1616_MONOMER or MetaCyc_GHKW_2079_MONOMER or MetaCyc_GHKW_2437_MONOMER | -
MNXR61655_i | H2O + a RNA-DNA hybrid <-> DNA + a nucleoside monophosphate | intracellular | 3.1.26.4 | MetaCyc_GHKW_1495_MONOMER | -
MNXR61670_i | H2O + oligonucleotide <-> a nucleoside monophosphate + oligonucleotide | intracellular | 3.1.4.1 | MetaCyc_GHKW_2064_MONOMER | -
RXN0-7023 | RNase R degradation substrate RNA: + H2O <-> a nucleoside monophosphate + a diribonucleotide: | intracellular | - | MetaCyc_GHKW_602_MONOMER | -
MNXR36848_i | a nucleoside monophosphate <-> RNase II degradation substrate mRNA | intracellular | 3.1.13.1 | MetaCyc_GHKW_1888_MONOMER | -
MNXR37998_i | a tRNA precursor with a 5' extension and a long 3' trailer <-> a tRNA precursor with a 5' extension and a short 3' extension + a nucleoside monophosphate | intracellular | 3.1.13.1 | MetaCyc_GHKW_1888_MONOMER | -
MNXR24313_i | a polycistronic tRNA precursor <-> a tRNA precursor with a 5' extension and a short 3' extension + a polycistronic tRNA precursor | intracellular | 3.1.26.12 | MetaCyc_GHKW_1888_MONOMER | -